One subsystem of GCF_001561955.1-checkpoint (canc1993/cheshire-gapfilling), a genome-scale metabolic model of an organism or community that the file does not name: 22 reactions and 23 genes.
The model file names no subsystems; reactions are grouped by the subsystem or pathway that their identifiers have in BiGG, VMH, KEGG or MetaCyc, so a group may be only a fragment of its pathway.

reaction | equation | compartment | EC | gene rule | PMID
Adenylosuccinate synthase | L-Aspartate + GTP + IMP → N6-(1,2-Dicarboxyethyl)-AMP + GDP + 2 H+ + Phosphate | cytosol | 6.3.4.4 | WP_066051261.1 | -
Adenylsuccinate lyase | N6-(1,2-Dicarboxyethyl)-AMP ⇌ AMP + Fumarate | cytosol | 4.3.2.2 | WP_066051900.1 | -
Adenylosuccinate lyase | (S)-2-[5-Amino-1-(5-phospho-D-ribosyl)imidazole-4-carboxamido]succinate ⇌ 5-Amino-1-(5-Phospho-D-ribosyl)imidazole-4-carboxamide + Fumarate | cytosol | 4.3.2.2 | WP_066051900.1 | -
Phosphoribosylaminoimidazolecarboxamide formyltransferase | 10-Formyltetrahydrofolate + 5-Amino-1-(5-Phospho-D-ribosyl)imidazole-4-carboxamide ⇌ 5-Formamido-1-(5-phospho-D-ribosyl)imidazole-4-carboxamide + 5,6,7,8-Tetrahydrofolate | cytosol | 2.1.2.3 | WP_066051897.1 | -
IMP cyclohydrolase | H2O + IMP ⇌ 5-Formamido-1-(5-phospho-D-ribosyl)imidazole-4-carboxamide | cytosol | 3.5.4.10 | WP_066051897.1 | -
Phosphoribosylglycinamide formyltransferase | 10-Formyltetrahydrofolate + N1-(5-Phospho-D-ribosyl)glycinamide ⇌ N2-Formyl-N1-(5-phospho-D-ribosyl)glycinamide + H+ + 5,6,7,8-Tetrahydrofolate | cytosol | 2.1.2.2 | WP_066051903.1 | -
Phosphoribosylformylglycinamidine synthase | ATP + N2-Formyl-N1-(5-phospho-D-ribosyl)glycinamide + L-Glutamine + H2O → ADP + 2-(Formamido)-N1-(5-phospho-D-ribosyl)acetamidine + L-Glutamate + H+ + Phosphate | cytosol | 6.3.5.3 | WP_066051891.1 | -
Phosphoribosylaminoimidazole synthase | ATP + 2-(Formamido)-N1-(5-phospho-D-ribosyl)acetamidine → ADP + 5-amino-1-(5-phospho-D-ribosyl)imidazole + 2 H+ + Phosphate | cytosol | 6.3.3.1 | WP_066051906.1 | -
Aspartate carbamoyltransferase | L-Aspartate + Carbamoyl phosphate → N-Carbamoyl-L-aspartate + H+ + Phosphate | cytosol | 2.1.3.2 | G_WP_066051572_1 or WP_066051930.1 or (G_WP_066051930_1 and WP_066051932.1) | -
Dihydroorotase | (S)-Dihydroorotate + H2O ⇌ N-Carbamoyl-L-aspartate + H+ | cytosol | 3.5.2.3 | G_WP_066051569_1 or WP_066051913.1 | -
CTP synthase (glutamine) | ATP + L-Glutamine + H2O + UTP → ADP + CTP + L-Glutamate + 2 H+ + Phosphate | cytosol | 6.3.4.2 | WP_066052800.1 | -
Dihydroorotic acid (menaquinone-8) | (S)-Dihydroorotate + Menaquinone 8 → Menaquinol 8 + Orotate | cytosol | - | G_WP_066051922_1 and WP_082754420.1 | -
Orotate phosphoribosyltransferase | Orotidine 5'-phosphate + Diphosphate ⇌ Orotate + 5-Phospho-alpha-D-ribose 1-diphosphate | cytosol | 2.4.2.10 | WP_066051927.1 | -
Glutamine phosphoribosyldiphosphate amidotransferase | L-Glutamine + H2O + 5-Phospho-alpha-D-ribose 1-diphosphate → L-Glutamate + Diphosphate + 5-Phospho-beta-D-ribosylamine | cytosol | 2.4.2.14 | WP_066054018.1 | -
Phosphoribosylglycinamide synthase | ATP + Glycine + 5-Phospho-beta-D-ribosylamine ⇌ ADP + N1-(5-Phospho-D-ribosyl)glycinamide + H+ + Phosphate | cytosol | 6.3.4.13 | WP_066051894.1 | -
Dihydoorotic acid dehydrogenase  irreversible | (S)-Dihydroorotate + O2 → Hydrogen peroxide + Orotate | cytosol | 1.3.99.11 | G_WP_066051922_1 or (G_WP_066051922_1 and WP_082754420.1) | -
IMP dehydrogenase | H2O + IMP + NAD+ → H+ + NADH + Xanthosine 5'-phosphate | cytosol | 1.1.1.205 | WP_066046557.1 | -
GMP synthase | ATP + Ammonium + Xanthosine 5'-phosphate → AMP + GMP + 2 H+ + Diphosphate | cytosol | 6.3.5.2 | WP_066049354.1 | -
Guanylate kinase  GMPdATP | DATP + GMP ⇌ DADP + GDP | cytosol | 2.7.4.8 | WP_066051752.1 | -
GMP synthase | ATP + L-Glutamine + H2O + Xanthosine 5'-phosphate → AMP + L-Glutamate + GMP + 2 H+ + Diphosphate | cytosol | 6.3.5.2 | WP_066049354.1 | -
Orotidine-5'-phosphate decarboxylase | H+ + Orotidine 5'-phosphate → CO2 + UMP | cytosol | 4.1.1.23 | G_WP_066051924_1 or WP_066051927.1 | -
Phosphoribosylaminoimidazolesuccinocarboxamide synthase | 5-amino-1-(5-phospho-D-ribosyl)imidazole-4-carboxylate + L-Aspartate + ATP → (S)-2-[5-Amino-1-(5-phospho-D-ribosyl)imidazole-4-carboxamido]succinate + ADP + H+ + Phosphate | cytosol | 6.3.2.6 | WP_066051908.1 | -

Subsystem: Purine and Pyrimidine Biosynthesis